Starch and sucrose metabolism in Mycobacterium africanum (strain GM041182)
Subsystem of Path2Models BMID000000140384, a genome-scale metabolic model of Mycobacterium africanum (strain GM041182). It holds 23 reactions and 33 genes.
The model assigns no subsystems; reactions are grouped by the KEGG pathway of their KEGG reaction, so a group may be only a fragment of its pathway. Arrows are two-way because the pipeline did not curate directions.

1. alpha-D-Glucose 6-phosphate ketol-isomerase, EC 5.3.1.9
   beta-D-fructofuranose 6-phosphate(2-) <-> alpha-D-glucose 6-phosphate(2-)  (intracellular)
   Genes: MAF_09550 or MetaCyc_GJCK_964_MONOMER
   KEGG R02740

2. alpha-D-Glucose 1-phosphate 1,6-phosphomutase, EC 5.4.2.10, 5.4.2.2, 5.4.2.5, 5.4.2.6, 5.4.2.8
   alpha-D-glucose 6-phosphate(2-) <-> alpha-D-glucose 1-phosphate(2-)  (intracellular)
   Genes: MAF_30750 or MetaCyc_GJCK_3098_MONOMER
   KEGG R00959

3. UTP:alpha-D-glucose-1-phosphate uridylyltransferase, EC 2.7.7.9
   H(+) + diphosphate(3-) + UDP-D-glucose(2-) <-> H(+) + UTP (3-) + alpha-D-glucose 1-phosphate(2-)  (intracellular)
   Genes: MAF_10030 or MetaCyc_GJCK_1012_MONOMER
   KEGG R00289

4. ATP:alpha-D-glucose-1-phosphate adenylyltransferase, EC 2.7.7.27
   H(+) + ATP + alpha-D-glucose 1-phosphate(2-) <-> diphosphate(3-) + ADP-D-glucose  (intracellular)
   Genes: MAF_12320 or MetaCyc_GJCK_1244_MONOMER
   KEGG R00948

5. ADP-glucose:1,4-alpha-D-glucan 4-alpha-D-glucosyltransferase, EC 2.4.1.21
   linear maltodextrin + ADP <-> ADP-D-glucose + linear maltodextrin  (intracellular)
   Genes: MAF_12310
   KEGG R02421, R06049

6. UDP-glucose:glycogen 4-alpha-D-glucosyltransferase, EC 2.4.1.11
   UDP + linear maltodextrin <-> UDP-D-glucose(2-) + linear maltodextrin  (intracellular)
   Genes: MAF_30390
   KEGG R00292, R06051

7. 1,4-alpha-D-Glucan:1,4-alpha-D-glucan 6-alpha-D-(1,4-alpha-D-glucano)-transferase, EC 2.4.1.18
   linear maltodextrin <-> starch  (intracellular)
   Genes: MAF_13500 or MAF_30380
   KEGG R02110, R06186

8. 1,4-alpha-D-Glucan glucanohydrolase, EC 3.2.1.1
   starch <-> starch + H2O  (intracellular)
   Genes: MAF_01260
   KEGG R02108, R06209

9. 1,4-alpha-D-Glucan:orthophosphate alpha-D-glucosyltransferase, EC 2.4.1.1
   linear maltodextrin + alpha-D-glucose 1-phosphate(2-) <-> starch + phosphate  (intracellular)
   Genes: MAF_13520
   KEGG R02111, R06185

10. R09995
   alpha,alpha-trehalose <-> starch  (intracellular)
   Genes: MAF_15890 or MAF_15900 or MAF_15910
   KEGG R09995

11. 1,4-alpha-D-Glucan:1,4-alpha-D-glucan 4-alpha-D-glycosyltransferase, EC 2.4.1.25
   maltose <-> D-glucopyranose + linear maltodextrin  (intracellular)
   Genes: MAF_18030 or MAF_24880
   KEGG R05196, R06069

12. alpha-maltose 1-phosphate:(1->4)-alpha-D-glucan 4-alpha-D-maltosyltransferase, EC 2.4.99.16
   linear maltodextrin + phosphate <-> alpha-maltose 1-phosphate + linear maltodextrin  (intracellular)
   Genes: MAF_13510
   KEGG R09994

13. ATP:alpha-maltose 1-phosphotransferase, EC 2.7.1.175
   H(+) + alpha-maltose 1-phosphate + ADP <-> maltose + ATP  (intracellular)
   Genes: MAF_01270
   KEGG R09945

14. maltose glucohydrolase, EC 3.2.1.20
   maltose + H2O <-> 2 alpha-D-glucose  (intracellular)
   Genes: MAF_24880 or MAF_18030
   KEGG R00028, R06084

15. ATP:alpha-D-glucose 6-phosphotransferase, EC 2.7.1.1, 2.7.1.2
   H(+) + alpha-D-glucose 6-phosphate(2-) + ADP <-> ATP + alpha-D-glucose  (intracellular)
   Genes: MAF_06590 or MAF_27060
   KEGG R01786

16. sucrose alpha-glucohydrolase, EC 3.2.1.20, 3.2.1.21, 3.2.1.22, 3.2.1.26, 3.2.1.48
   sucrose + H2O <-> beta-D-fructofuranose + alpha-D-glucose  (intracellular)
   Genes: MAF_24880
   KEGG R00802, R06088

17. alpha-D-Glucose 6-phosphate phosphohydrolase, EC 3.1.3.9
   H2O + alpha-D-glucose 6-phosphate(2-) <-> phosphate + alpha-D-glucose  (intracellular)
   Genes: MAF_06590 or MAF_27060
   KEGG R01788

18. Maltose alpha-D-glucosylmutase, EC 5.4.99.16, 5.4.99.6
   alpha,alpha-trehalose <-> maltose  (intracellular)
   Genes: MAF_01260
   KEGG R01557, R06218

19. ADP-glucose: D-glucose 1-alpha-D-glucosyltransferase, EC 2.4.1.245
   H(+) + alpha,alpha-trehalose + ADP <-> D-glucopyranose + ADP-D-glucose  (intracellular)
   Genes: MetaCyc_GJCK_128_MONOMER
   KEGG R08946

20. UDP-glucose:NAD+ 6-oxidoreductase, EC 1.1.1.22
   H2O + UDP-D-glucose(2-) + 2 NAD(+) <-> 3 H(+) + 2 NADH(2-) + UDP-alpha-D-glucuronate(3-)  (intracellular)
   Genes: MAF_03240 or MetaCyc_GJCK_325_MONOMER
   KEGG R00286

21. UDPglucose:D-glucose-6-phosphate 1-alpha-D-glucosyltransferase, EC 2.4.1.15
   H(+) + UDP + alpha,alpha-trehalose 6-phosphate(2-) <-> alpha-D-glucose 6-phosphate(2-) + UDP-D-glucose(2-)  (intracellular)
   Genes: MAF_35030 or MetaCyc_GJCK_3526_MONOMER
   KEGG R02737, R06226

22. Trehalose-6-phosphate phosphohydrolase, EC 3.1.3.12
   H2O + alpha,alpha-trehalose 6-phosphate(2-) <-> alpha,alpha-trehalose + phosphate  (intracellular)
   Genes: MAF_33870 or MetaCyc_GJCK_3410_MONOMER
   KEGG R02778, R06228

23. 1,4-(1,3;1,4)-beta-D-Glucan 4-glucanohydrolase, EC 3.2.1.4, 3.2.1.91
   H2O + Cellulose <-> cellobiose + Cellulose  (intracellular)
   Genes: MAF_00620 or MAF_11040 or MAF_11050
   KEGG R02886

Genes: MAF_09550, MetaCyc_GJCK_964_MONOMER, MAF_30750, MetaCyc_GJCK_3098_MONOMER, MAF_06590, MAF_27060, MAF_10030, MetaCyc_GJCK_1012_MONOMER, MAF_03240, MetaCyc_GJCK_325_MONOMER, MAF_24880, MAF_00620, MAF_11040, MAF_11050, MAF_35030, MetaCyc_GJCK_3526_MONOMER, MAF_30390, MAF_12320, MetaCyc_GJCK_1244_MONOMER, MAF_13500, MAF_30380, MAF_33870, MetaCyc_GJCK_3410_MONOMER, MAF_01260, MAF_18030, MAF_13520, MAF_12310, MAF_01270, MAF_13510, MAF_15890, MAF_15900, MAF_15910, MetaCyc_GJCK_128_MONOMER